Organism: Homo sapiens
Category: Metabolic

Summary
A triglyceride (TG, triacylglycerol, TAG, or triacylglyceride) is an ester derived from glycerol and three fatty acids. Triglycerides are the main constituents of body fat in humans and other animals, as well as vegetable fat. They are also present in the blood to enable the bidirectional transference of adipose fat and blood glucose from the liver, and are a major component of human skin oils. (Wikipedia) De novo biosynthesis of triglycerides is also known as the phosphatidic acid pathway, and it is mainly associated with the liver and adipose tissue. All membrane-localized enzymes are coloured dark green in the image. First, dihydroxyacetone phosphate (or glycerone phosphate) from glycolysis is used by the cytosolic enzyme glycerol-3-phosphate dehydrogenase [NAD(+)] to synthesize sn-glycerol 3-phosphate. Second, the mitochondrial outer membrane enzyme glycerol-3-phosphate acyltransferase esterifies an acyl-group to the sn-1 position of sn-glycerol 3-phosphate to form 1-acyl-sn-glycerol 3-phosphate (lysophosphatidic acid or LPA). The next three steps are localized to the endoplasmic reticulum membrane. The enzyme 1-acyl-sn-glycerol-3-phosphate acyltransferase converts LPA into phosphatidic acid (1,2-diacyl-sn-glycerol 3-phosphate) by esterifying an acyl-group to the sn-2 position of the glycerol backbone. Next, magnesium-dependent phosphatidate phosphatase catalyzes the conversion of phosphatidic acid into diacylglycerol. Last, the enzyme diacylglycerol O-acyltransferase synthesizes triacylglycerol from diacylglycerol and a fatty acyl-CoA.

Proteins
Glycerol-3-phosphate acyltransferase 1, mitochondrial (GPAM, Q9HCL2); Glycerol-3-phosphate dehydrogenase [NAD(+)], cytoplasmic (GPD1, P21695); 1-acyl-sn-glycerol-3-phosphate acyltransferase alpha (AGPAT1, Q99943); Diacylglycerol O-acyltransferase 1 (DGAT1, O75907); Phosphatidate phosphatase LPIN1 (LPIN1, Q14693)

Metabolites
Anteisopentadecanoyl-CoA; Coenzyme A; DG(8:0/a-15:0/0:0); Dihydroxyacetone phosphate; Glycerol 3-phosphate; Heneicosanoyl-CoA; Hydrogen Ion; LPA(8:0/0:0); NAD; NADH; Octanoyl-CoA; PA(8:0/a-15:0); Phosphate; TG(8:0/a-15:0/21:0); Water

Reactions
1. NADH + Dihydroxyacetone phosphate + Hydrogen Ion => NAD + Glycerol 3-phosphate; catalyst: Glycerol-3-phosphate dehydrogenase [NAD(+)], cytoplasmic (GPD1)
2. Octanoyl-CoA + Glycerol 3-phosphate => Coenzyme A + LPA(8:0/0:0); catalyst: Glycerol-3-phosphate acyltransferase 1, mitochondrial (GPAM)
3. LPA(8:0/0:0) + Anteisopentadecanoyl-CoA => Coenzyme A + PA(8:0/a-15:0); catalyst: 1-acyl-sn-glycerol-3-phosphate acyltransferase alpha (AGPAT1)
4. Water + PA(8:0/a-15:0) => DG(8:0/a-15:0/0:0) + Phosphate; catalyst: Phosphatidate phosphatase LPIN1 (LPIN1)
5. Heneicosanoyl-CoA + DG(8:0/a-15:0/0:0) => Coenzyme A + TG(8:0/a-15:0/21:0); catalyst: Diacylglycerol O-acyltransferase 1 (DGAT1)

Linked pathways
Glycolysis via Dihydroxyacetone phosphate

References
PMID 18238778, PMID 21873652, PMID 16214399, PMID 8944226, PMID 24549054, PMID 7772607, PMID 14702039, PMID 17974005

Pathway: De Novo Triacylglycerol Biosynthesis TG(8:0/a-15:0/21:0) (SMP0037411, PW038314)